Alternate Carbon and Nitrogen source, Amines and Polyamines Metabolism in an organism or community that the file does not name
Subsystem of SRR9275439.asm1 (Gibbons-Lab/2021_microbiome_course_data), a genome-scale metabolic model of an organism or community that the file does not name. It holds 6 reactions and 1 gene.
The model file names no subsystems; reactions are grouped by the subsystem or pathway that their identifiers have in BiGG, VMH, KEGG or MetaCyc, so a group may be only a fragment of its pathway.

- Betaine aldehyde + H2O + NADP+ -> Glycine betaine + 2 H+ + NADPH in the cytosol. Betaine-aldehyde dehydrogenase (EC 1.2.1.8), no gene assigned.
- Choline sulfate + H2O -> Choline + H+ + Sulfate in the cytosol. CHOLINE-SULFATASE-RXN (EC 3.1.6.6), encoded by k141_16_231.
- L-Carnitine + NAD+ -> 3 dehydrocarnitine + H+ + NADH in the cytosol. Carnitine 3 dehydrogenase, no gene assigned.
- 3 dehydrocarnitine + Succinyl-CoA -> 3 dehydrocarnitine coenzyme A + Succinate in the cytosol. 3 oxoacid CoA transferase  Succinyl CoA dehydrocarnitine, no gene assigned.
- CoA + 3 dehydrocarnitine coenzyme A <-> Acetyl-CoA + Glycine betaine coenzyme A in the cytosol. Glycine betaine CoA C acetyltransferase, no gene assigned.
- Glycine betaine coenzyme A + H2O -> CoA + Glycine betaine + H+ in the cytosol. Glycine betaine CoA thioesterase, no gene assigned.